glycolysis II (from fructose 6-phosphate) in an organism or community that the file does not name
Subsystem of Rectum.out.p_ctg.gfa.seq.fa.len.circular.fa.137 (ParkinsonLab/ChickenGIT_modeling), a genome-scale metabolic model of an organism or community that the file does not name. It holds 32 reactions and 7 genes.

- ADP + H+ + Phosphoenolpyruvate -> ATP + Pyruvate in the cytosol. ATP:pyruvate 2-O-phosphotransferase (EC 2.7.1.40), encoded by Rectum_out_p_ctg_gfa_seq_fa_len_circular_83072_81336.
- H+ + Phosphoenolpyruvate + GDP -> Pyruvate + GTP in the cytosol. GTP:pyruvate 2-O-phosphotransferase (EC 2.7.1.40), encoded by Rectum_out_p_ctg_gfa_seq_fa_len_circular_83072_81336.
- H+ + UDP + Phosphoenolpyruvate -> UTP + Pyruvate in the cytosol. UTP:pyruvate 2-O-phosphotransferase (EC 2.7.1.40), encoded by Rectum_out_p_ctg_gfa_seq_fa_len_circular_83072_81336.
- UTP + D-fructose-6-phosphate -> H+ + UDP + D-fructose-1,6-bisphosphate in the cytosol. UTP:D-fructose-6-phosphate 1-phosphotransferase (EC 2.7.1.11), encoded by Rectum_out_p_ctg_gfa_seq_fa_len_circular_1317780_1316827.
- D-fructose-1,6-bisphosphate <-> Glycerone-phosphate + Glyceraldehyde3-phosphate in the cytosol. D-fructose-1,6-bisphosphate D-glyceraldehyde-3-phosphate-lyase (glycerone-phosphate-forming) (EC 4.1.2.13, 4.1.2.7), encoded by Rectum_out_p_ctg_gfa_seq_fa_len_circular_569247_568321.
- Glyceraldehyde3-phosphate <-> Glycerone-phosphate in the cytosol. D-glyceraldehyde-3-phosphate aldose-ketose-isomerase (EC 5.3.1.1), encoded by Rectum_out_p_ctg_gfa_seq_fa_len_circular_356537_355830.
- Sedoheptulose 1,7-bisphosphate <-> Glycerone-phosphate + D-Erythrose4-phosphate in the cytosol. Sedoheptulose 1,7-bisphosphate D-glyceraldehyde-3-phosphate-lyase (EC 4.1.2.13, 4.1.2.7), encoded by Rectum_out_p_ctg_gfa_seq_fa_len_circular_569247_568321.
- D-fructose-1-phosphate <-> Glycerone-phosphate + D-Glyceraldehyde in the cytosol. D-Fructose 1-phosphate D-glyceraldehyde-3-phosphate-lyase (EC 4.1.2.13, 4.1.2.7), encoded by Rectum_out_p_ctg_gfa_seq_fa_len_circular_569247_568321.
- 1,6-di-O-phosphonato-beta-D-fructofuranose <-> Glycerone-phosphate + Glyceraldehyde3-phosphate in the cytosol. beta-D-fructose-1,6-bisphosphate D-glyceraldehyde-3-phosphate-lyase (glycerone-phosphate-forming) (EC 4.1.2.13, 4.1.2.7), encoded by Rectum_out_p_ctg_gfa_seq_fa_len_circular_569247_568321.
- Phosphate + NAD + Glyceraldehyde3-phosphate <-> H+ + NADH + 1,3-Bisphospho-D-glycerate in the cytosol. D-Glyceraldehyde-3-phosphate:NAD+ oxidoreductase(phosphorylating) (EC 1.2.1.12), encoded by Rectum_out_p_ctg_gfa_seq_fa_len_circular_84180_83185.
- ATP + 3-Phosphoglycerate <-> ADP + 1,3-Bisphospho-D-glycerate in the cytosol. ATP:3-phospho-D-glycerate 1-phosphotransferase (EC 2.7.2.3), encoded by Rectum_out_p_ctg_gfa_seq_fa_len_circular_357810_356629.
- UTP + Sedoheptulose7-phosphate -> H+ + UDP + Sedoheptulose 1,7-bisphosphate in the cytosol. UTP:Sedoheptulose 7-phosphate 1-phosphotransferase (EC 2.7.1.11), encoded by Rectum_out_p_ctg_gfa_seq_fa_len_circular_1317780_1316827.
- UTP + D-Tagatose 6-phosphate -> H+ + UDP + D-Tagatose 1,6-biphosphate in the cytosol. UTP:D-Tagatose 6-phosphate 1-phosphotransferase (EC 2.7.1.11), encoded by Rectum_out_p_ctg_gfa_seq_fa_len_circular_1317780_1316827.
- UTP + 6-O-phosphonato-beta-D-fructofuranose -> H+ + UDP + 1,6-di-O-phosphonato-beta-D-fructofuranose in the cytosol. UTP:D-fructose-6-phosphate 1-phosphotransferase (EC 2.7.1.11), encoded by Rectum_out_p_ctg_gfa_seq_fa_len_circular_1317780_1316827.
- ATP + D-fructose-6-phosphate -> ADP + H+ + D-fructose-1,6-bisphosphate in the cytosol. ATP:D-fructose-6-phosphate 1-phosphotransferase (EC 2.7.1.11), encoded by Rectum_out_p_ctg_gfa_seq_fa_len_circular_1317780_1316827.
- H+ + Phosphoenolpyruvate + dADP -> Pyruvate + dATP in the cytosol. dATP:pyruvate 2-O-phosphotransferase (EC 2.7.1.40), encoded by Rectum_out_p_ctg_gfa_seq_fa_len_circular_83072_81336.
- 2-Phospho-D-glycerate <-> 3-Phosphoglycerate in the cytosol. 2-Phospho-D-glycerate 2,3-phosphomutase (EC 5.4.2.12), encoded by Rectum_out_p_ctg_gfa_seq_fa_len_circular_355756_354257.
- ATP + Sedoheptulose7-phosphate -> ADP + H+ + Sedoheptulose 1,7-bisphosphate in the cytosol. ATP:Sedoheptulose 7-phosphate 1-phosphotransferase (EC 2.7.1.11), encoded by Rectum_out_p_ctg_gfa_seq_fa_len_circular_1317780_1316827.
- H+ + Phosphoenolpyruvate + dGDP -> Pyruvate + dGTP in the cytosol. dGTP:pyruvate 2-O-phosphotransferase (EC 2.7.1.40), encoded by Rectum_out_p_ctg_gfa_seq_fa_len_circular_83072_81336.
- H+ + Phosphoenolpyruvate + NDP -> Pyruvate + NTP in the cytosol. NTP:pyruvate O2-phosphotransferase (EC 2.7.1.40), encoded by Rectum_out_p_ctg_gfa_seq_fa_len_circular_83072_81336.
- ATP + D-Tagatose 6-phosphate -> ADP + H+ + D-Tagatose 1,6-biphosphate in the cytosol. ATP:D-tagatose-6-phosphate 1-phosphotransferase (EC 2.7.1.11), encoded by Rectum_out_p_ctg_gfa_seq_fa_len_circular_1317780_1316827.
- ATP + 6-O-phosphonato-beta-D-fructofuranose -> ADP + H+ + 1,6-di-O-phosphonato-beta-D-fructofuranose in the cytosol. ATP:D-fructose-6-phosphate 1-phosphotransferase (EC 2.7.1.11), encoded by Rectum_out_p_ctg_gfa_seq_fa_len_circular_1317780_1316827.
- H+ + Phosphoenolpyruvate + CDP -> Pyruvate + CTP in the cytosol. CTP:pyruvate 2-O-phosphotransferase (EC 2.7.1.40), encoded by Rectum_out_p_ctg_gfa_seq_fa_len_circular_83072_81336.
- CTP + D-fructose-6-phosphate -> H+ + CDP + D-fructose-1,6-bisphosphate in the cytosol. CTP:D-fructose-6-phosphate 1-phosphotransferase (EC 2.7.1.11), encoded by Rectum_out_p_ctg_gfa_seq_fa_len_circular_1317780_1316827.
- CTP + Sedoheptulose7-phosphate -> H+ + CDP + Sedoheptulose 1,7-bisphosphate in the cytosol. CTP:Sedoheptulose 7-phosphate 1-phosphotransferase (EC 2.7.1.11), encoded by Rectum_out_p_ctg_gfa_seq_fa_len_circular_1317780_1316827.
- CTP + D-Tagatose 6-phosphate -> H+ + CDP + D-Tagatose 1,6-biphosphate in the cytosol. CTP:D-Tagatose 6-phosphate 1-phosphotransferase (EC 2.7.1.11), encoded by Rectum_out_p_ctg_gfa_seq_fa_len_circular_1317780_1316827.
- CTP + 6-O-phosphonato-beta-D-fructofuranose -> H+ + CDP + 1,6-di-O-phosphonato-beta-D-fructofuranose in the cytosol. CTP:D-fructose-6-phosphate 1-phosphotransferase (EC 2.7.1.11), encoded by Rectum_out_p_ctg_gfa_seq_fa_len_circular_1317780_1316827.
- H+ + Phosphoenolpyruvate + IDP -> Pyruvate + ITP in the cytosol. ITP:pyruvate 2-O-phosphotransferase (EC 2.7.1.40), encoded by Rectum_out_p_ctg_gfa_seq_fa_len_circular_83072_81336.
- ITP + D-fructose-6-phosphate -> H+ + IDP + D-fructose-1,6-bisphosphate in the cytosol. ITP:D-fructose-6-phosphate 1-phosphotransferase (EC 2.7.1.11), encoded by Rectum_out_p_ctg_gfa_seq_fa_len_circular_1317780_1316827.
- ITP + Sedoheptulose7-phosphate -> H+ + IDP + Sedoheptulose 1,7-bisphosphate in the cytosol. ITP:Sedoheptulose 7-phosphate 1-phosphotransferase (EC 2.7.1.11), encoded by Rectum_out_p_ctg_gfa_seq_fa_len_circular_1317780_1316827.
- ITP + D-Tagatose 6-phosphate -> H+ + IDP + D-Tagatose 1,6-biphosphate in the cytosol. ITP:D-Tagatose 6-phosphate 1-phosphotransferase (EC 2.7.1.11), encoded by Rectum_out_p_ctg_gfa_seq_fa_len_circular_1317780_1316827.
- ITP + 6-O-phosphonato-beta-D-fructofuranose -> H+ + IDP + 1,6-di-O-phosphonato-beta-D-fructofuranose in the cytosol. ITP:D-fructose-6-phosphate 1-phosphotransferase (EC 2.7.1.11), encoded by Rectum_out_p_ctg_gfa_seq_fa_len_circular_1317780_1316827.